Mismatch repair - Sinorhizobium meliloti SM11
KEGG pathway smx03430
Organism: Sinorhizobium meliloti SM11 (Prokaryotes > Bacteria > Alphaproteobacteria > Sinorhizobium)
Genes are placed on KEGG's reference pathway by orthology. The organism may not use every step.
Class: Genetic Information Processing > Replication and repair

Genes:
mutS (SM11_chr0029): DNA mismatch repair protein [K03555]
mutL (SM11_chr0469): DNA mismatch repair protein [K03572]
SM11_chr0892: UvrD/REP helicase [K03657; EC 5.6.2.4]
uvrD1 (SM11_chr1174): DNA helicase II [K03657; EC 5.6.2.4]
uvrD2 (SM11_pC0046): UvrD2 DNA helicase [K03657; EC 5.6.2.4]
xseA (SM11_chr3774): putative exodeoxyribonuclease 7 large subunit [K03601; EC 3.1.11.6]
xseB (SM11_chr0537): putative exodeoxyribonuclease 7 small subunit [K03602; EC 3.1.11.6]
recJ (SM11_chr1678): single-stranded-DNA-specific exonuclease [K07462; EC 3.1.-.-]
ssb (SM11_chr2007): single-strand DNA-binding protein [K03111]
dnaE1 (SM11_chr2285): putative DNA polymerase III alpha chain protein [K02337; EC 2.7.7.7]
dnaN (SM11_chr3812): DNA polymerase III beta subunit [K02338; EC 2.7.7.7]
dnaX (SM11_chr3704): DNA polymerase III subunits gamma and tau [K02343; EC 2.7.7.7]
SM11_chr3457: putative DNA polymerase III, delta subunit [K02340; EC 2.7.7.7]
holB (SM11_chr1957): DNA polymerase III, delta prime subunit [K02341; EC 2.7.7.7]
dnaQ (SM11_chr3470): DNA polymerase III epsilon subunit [K02342; EC 2.7.7.7]
SM11_pC1603: conserved hypothetical protein [K02342; EC 2.7.7.7]
SM11_chr2508: putative DNA polymerase III chi subunit [K02339; EC 2.7.7.7]
ligA (SM11_chr1153): DNA ligase [K01972; EC 6.5.1.2]
